Phenylalanine metabolism in Bartonella grahamii (strain as4aup)
Subsystem of Path2Models BMID000000140770, a genome-scale metabolic model of Bartonella grahamii (strain as4aup). It holds 6 reactions and 4 genes.
The model assigns no subsystems; reactions are grouped by the KEGG pathway of their KEGG reaction, so a group may be only a fragment of its pathway. Arrows are two-way because the pipeline did not curate directions.

reaction | equation | compartment | EC | gene rule | PMID
L-Phenylalanine:2-oxoglutarate aminotransferase | 2-oxoglutarate + L-phenylalanine <-> keto-phenylpyruvate + L-glutamate | intracellular | 2.6.1.1, 2.6.1.24, 2.6.1.42, 2.6.1.5, 2.6.1.57, 2.6.1.58, 2.6.1.60, 2.6.1.7, 2.6.1.9 | Bgr_05590 or MetaCyc_GJI6_558_MONOMER | -
L-phenylalanine:NAD+ oxidoreductase (deaminating) | H2O + NAD(+) + L-phenylalanine <-> H(+) + NADH(2-) + NH4(+) + keto-phenylpyruvate | intracellular | 1.4.1.20, 1.4.1.9 | Bgr_05590 | -
Phenylethylalcohol:NAD+ oxidoreductase | H(+) + NADH(2-) + phenylacetaldehyde <-> 2-phenylethanol + NAD(+) | intracellular | 1.1.1.1, 1.1.1.90 | MetaCyc_GJI6_1159_MONOMER | -
acetaldehyde:NAD+ oxidoreductase (CoA-acetylating) | H(+) + NADH(2-) + acetyl-CoA(4-) <-> CoA + acetaldehyde + NAD(+) | intracellular | 1.2.1.10 | MetaCyc_GJI6_390_MONOMER | -
L-Phenylalanine:oxygen oxidoreductase (deaminating) | H2O + dioxygen + L-phenylalanine <-> NH4(+) + keto-phenylpyruvate + hydrogen peroxide | intracellular | 1.4.3.2 | Bgr_05590 | -
L-phenylalanine:pyruvate aminotransferase | pyruvate + L-phenylalanine <-> keto-phenylpyruvate + L-alanine zwitterion | intracellular | 2.6.1.58 | Bgr_05590 | -

Genes: Bgr_05590, MetaCyc_GJI6_558_MONOMER, MetaCyc_GJI6_1159_MONOMER, MetaCyc_GJI6_390_MONOMER